Nicotinate and nicotinamide metabolism in an organism that the file does not name
Subsystem of Halo_GEM_v2 (Halo-GEM), a genome-scale metabolic model of an organism that the file does not name. It holds 7 reactions and 3 genes.

- phosphoric acid + 1-(beta-D ribofuranosyl)nicotinamide <-> nicotinamide + Alpha-D-Ribose 1-phosphate in the cytosol. N-Ribosylnicotinamide:orthophosphate ribosyltransferase (EC 2.4.2.1), encoded by TD01GL000923. KEGG R02294.
- phosphoric acid + beta-D-ribosylnicotinate <-> Nicotinate + H+ + Alpha-D-Ribose 1-phosphate in the cytosol. Nicotinate D-ribonucleoside:orthophosphate ribosyltransferase (EC 2.4.2.1), encoded by TD01GL000923. KEGG R02295.
- H2O + Deamino-NAD+ <-> AMP + Nicotinate D-ribonucleotide in the cytosol. Deamino-NAD+ nucleotidohydrolase (EC 3.6.1.9, 3.6.1.22), encoded by TD01GL002219 or TD01GL001773. KEGG R03004.
- 2,6-dihydroxypseudooxynicotine <-> 2,6-Dihydroxy-N-methylmyosmine + H2O in the cytosol. rxn07737, no gene assigned. KEGG R07947.
- 2 2,3,6-trihydroxypyridine + 2 O2 <-> Blue pigment + 2 Hydrogen peroxide in the cytosol. rxn12015, no gene assigned. KEGG R07948.
- 5-(N-Methyl-4,5-dihydro-1H-pyrrol-2-yl)pyridin-2-ol + H2O <-> 6-hydroxypseudooxynicotine in the cytosol. R11049 (EC 1.5.3.5, 1.5.3.6), no gene assigned. KEGG R11049.
- N-Methylmyosmine + H2O <-> Pseudooxynicotine in the cytosol. R11176 (EC 1.5.3.-), no gene assigned. KEGG R11176.